Tryptophan metabolism in Lacticaseibacillus rhamnosus LRHMDP2
Subsystem of Lactobacillus rhamnosus LRHMDP2 (Tjmoutinho/Lactobacillus), a genome-scale metabolic model of Lacticaseibacillus rhamnosus LRHMDP2. It holds 4 reactions and 3 genes.
The model file names no subsystems; reactions are grouped by the subsystem or pathway that their identifiers have in BiGG, VMH, KEGG or MetaCyc, so a group may be only a fragment of its pathway.

reaction | equation | compartment | EC | gene rule | PMID
rxn03366_c: rxn03366 | H2O + NADP + 5-(2'-Formylethyl)-4,6-dihydroxypicolinate ⇌ NADPH + 2 H+ + 5-(2'-Carboxyethyl)-4,6-dihydroxypicolinate | cytosol | 1.2.1.- | 1203258_._5_._peg_._1848 | -
rxn03365_c: rxn03365 | H2O + NAD + 5-(2'-Formylethyl)-4,6-dihydroxypicolinate ⇌ NADH + 2 H+ + 5-(2'-Carboxyethyl)-4,6-dihydroxypicolinate | cytosol | 1.2.1.- | 1203258_._5_._peg_._1848 | -
rxn01418_c: 2-oxoadipate dehydrogenase complex | NAD + CoA + H+ + 2-Oxoadipate ⇌ NADH + CO2 + Glutaryl-CoA | cytosol | 1.2.4.2, 1.8.1.4, 2.3.1.61 | 1203258_._5_._peg_._202 | -
rxn02222_c: Indole-3-acetamide amidohydrolase | H2O + Indole-3-acetamide → NH3 + Indoleacetate | cytosol | 3.5.1.4 | 1203258_._5_._peg_._2109 | -

Genes: 1203258_._5_._peg_._1848, 1203258_._5_._peg_._202, 1203258_._5_._peg_._2109